AGORA2 Escherichia coli O111 H8 str CVM9570: Nucleotide salvage pathway
Organism: Escherichia coli O111 H8 str CVM9570
4 reactions and 4 genes.

1. Adenine Phosphoribosyltransferase (ADPT), EC 2.4.2.7, 2.4.2.8
   Adenine + 5-Phospho-alpha-D-ribose 1-diphosphate => AMP + Diphosphate  (cytosol)
   Genes: BD98_RS21975
   Rhea 16612; KEGG R00190; MetaNetX MNXR95482

2. Guanine Phosphoribosyltransferase (GUAPRT), EC 2.4.2.22, 2.4.2.7, 2.4.2.8
   Guanine + 5-Phospho-alpha-D-ribose 1-diphosphate => GMP + Diphosphate  (cytosol)
   Genes: BD98_RS26205 or BD98_RS12685
   Rhea 25427; KEGG R01229; MetaNetX MNXR100409

3. Hypoxanthine Phosphoribosyltransferase (Hypoxanthine) (HXPRT), EC 2.4.2.8
   Hypoxanthine + 5-Phospho-alpha-D-ribose 1-diphosphate => IMP + Diphosphate  (cytosol)
   Genes: BD98_RS26205
   Rhea 17976; KEGG R01132; MetaNetX MNXR100752

4. uracil phosphoribosyltransferase (UPPRT), EC 2.4.2.9
   5-Phospho-alpha-D-ribose 1-diphosphate + uracil => Diphosphate + UMP  (cytosol)
   Genes: unknown gene and BD98_RS06580
   KEGG R00966; MetaNetX MNXR105142